One subsystem of AGORA2 Escherichia coli TA124, a genome-scale metabolic model of Escherichia coli TA124, version 2.01: 1145 reactions (part 2 of 6).

reaction | equation | compartment | EC | gene rule | PMID
2-oxoglutarate reversible transport via symport, periplasmatic | 2-Oxoglutarate [periplasm] + H+ [periplasm] <=> 2-Oxoglutarate [cytosol] + H+ [cytosol] | several | - | - | -
L-alanyl-L-aspartate diffusion extracellular to periplasm | L-alanyl-L-aspartate [extracellular space] <=> L-alanyl-L-aspartate [periplasm] | several | - | - | -
L-alanyl-L-aspartate transport via ABC system, periplasmatic | L-alanyl-L-aspartate [periplasm] + ATP [cytosol] + H2O [cytosol] => ADP [cytosol] + L-alanyl-L-aspartate [cytosol] + H+ [cytosol] + phosphate [cytosol] | several | - | - | -
L-alanyl-L-glutamine diffusion extracellular to periplasm | L-alanyl-L-glutamine [extracellular space] <=> L-alanyl-L-glutamine [periplasm] | several | - | - | -
L-alanyl-L-glutamine transport via ABC system, periplasmatic | L-alanyl-L-glutamine [periplasm] + ATP [cytosol] + H2O [cytosol] => ADP [cytosol] + L-alanyl-L-glutamine [cytosol] + H+ [cytosol] + phosphate [cytosol] | several | - | - | -
L-alanyl-L-glutamate diffusion extracellular to periplasm | L-alanyl-L-glutamate [extracellular space] <=> L-alanyl-L-glutamate [periplasm] | several | - | - | -
L-alanyl-L-glutamate transport via ABC system, periplasmatic | L-alanyl-L-glutamate [periplasm] + ATP [cytosol] + H2O [cytosol] => ADP [cytosol] + L-alanyl-L-glutamate [cytosol] + H+ [cytosol] + phosphate [cytosol] | several | - | - | -
L-alanylglycine diffusion extracellular to periplasm | L-alanylglycine [extracellular space] <=> L-alanylglycine [periplasm] | several | - | - | -
L-alanylglycine transport via ABC system, periplasmatic | L-alanylglycine [periplasm] + ATP [cytosol] + H2O [cytosol] => ADP [cytosol] + L-alanylglycine [cytosol] + H+ [cytosol] + phosphate [cytosol] | several | - | - | -
L-alanyl-L-histidine diffusion extracellular to periplasm | L-alanyl-L-histidine [extracellular space] <=> L-alanyl-L-histidine [periplasm] | several | - | - | -
L-alanyl-L-histidine transport via ABC system, periplasmatic | L-alanyl-L-histidine [periplasm] + ATP [cytosol] + H2O [cytosol] => ADP [cytosol] + L-alanyl-L-histidine [cytosol] + H+ [cytosol] + phosphate [cytosol] | several | - | - | -
L-alanyl-L-leucine diffusion extracellular to periplasm | L-alanyl-L-leucine [extracellular space] <=> L-alanyl-L-leucine [periplasm] | several | - | - | -
L-alanyl-L-leucine transport via ABC system, periplasmatic | L-alanyl-L-leucine [periplasm] + ATP [cytosol] + H2O [cytosol] => ADP [cytosol] + L-alanyl-L-leucine [cytosol] + H+ [cytosol] + phosphate [cytosol] | several | - | - | -
L-alanyl-L-threonine diffusion extracellular to periplasm | L-alanyl-L-threonine [extracellular space] <=> L-alanyl-L-threonine [periplasm] | several | - | - | -
L-alanyl-L-threonine transport via ABC system, periplasmatic | L-alanyl-L-threonine [periplasm] + ATP [cytosol] + H2O [cytosol] => ADP [cytosol] + L-alanyl-L-threonine [cytosol] + H+ [cytosol] + phosphate [cytosol] | several | - | - | -
D-alanine diffusion extracellular to periplasm | D-alanine [extracellular space] <=> D-alanine [periplasm] | several | - | - | -
D-Alanine Transport via Proton Symport, periplasmatic | D-alanine [periplasm] + H+ [periplasm] <=> D-alanine [cytosol] + H+ [cytosol] | several | - | - | -
L-alanine diffusion extracellular to periplasm | L-alanine [extracellular space] <=> L-alanine [periplasm] | several | - | - | -
Transport of Alanine via Pat4, periplasmatic | L-alanine [periplasm] <=> L-alanine [cytosol] | several | - | - | -
L-alanine transport in via proton symport, periplasmatic | L-alanine [periplasm] + H+ [periplasm] => L-alanine [cytosol] + H+ [cytosol] | several | - | - | -
Allantoin diffusion extracellular to periplasm | Allantoin [extracellular space] <=> Allantoin [periplasm] | several | - | - | -
Allatoin transport in via proton symport, periplasmatic | Allantoin [periplasm] + H+ [periplasm] <=> Allantoin [cytosol] + H+ [cytosol] | several | - | - | -
4-Hydroxyalprazolam Glucuronide diffusion extracellular to periplasm | 4-Hydroxyalprazolam Glucuronide [extracellular space] <=> 4-Hydroxyalprazolam Glucuronide [periplasm] | several | - | - | -
Glucuronate transport in via proton symport 4-Hydroxyalprazolam Glucuronide, periplasmatic | 4-Hydroxyalprazolam Glucuronide [periplasm] + H+ [periplasm] => 4-Hydroxyalprazolam Glucuronide [cytosol] + H+ [cytosol] | several | - | - | -
beta-glucuronidase reaction product export 4-Hydroxyalprazolam, periplasmatic | 4-Hydroxyalprazolam [cytosol] => 4-Hydroxyalprazolam [periplasm] | several | - | - | -
4-Hydroxyalprazolam diffusion extracellular to periplasm | 4-Hydroxyalprazolam [extracellular space] <=> 4-Hydroxyalprazolam [periplasm] | several | - | - | -
Alpha-Hydroxyalprazolam Glucuronide diffusion extracellular to periplasm | Alpha-Hydroxyalprazolam Glucuronide [extracellular space] <=> Alpha-Hydroxyalprazolam Glucuronide [periplasm] | several | - | - | -
Glucuronate transport in via proton symport Alpha-Hydroxyalprazolam Glucuronide, periplasmatic | Alpha-Hydroxyalprazolam Glucuronide [periplasm] + H+ [periplasm] => Alpha-Hydroxyalprazolam Glucuronide [cytosol] + H+ [cytosol] | several | - | - | -
beta-glucuronidase reaction product export Alpha-Hydroxyalprazolam, periplasmatic | Alpha-Hydroxyalprazolam [cytosol] => Alpha-Hydroxyalprazolam [periplasm] | several | - | - | -
Alpha-Hydroxyalprazolam diffusion extracellular to periplasm | Alpha-Hydroxyalprazolam [extracellular space] <=> Alpha-Hydroxyalprazolam [periplasm] | several | - | - | -
Desmethylalfentanil Glucuronide (AM14 Glucuronide) diffusion extracellular to periplasm | Desmethylalfentanil Glucuronide (AM14 Glucuronide) [extracellular space] <=> Desmethylalfentanil Glucuronide (AM14 Glucuronide) [periplasm] | several | - | - | -
Glucuronate transport in via proton symport Desmethylalfentanil Glucuronide (AM14 Glucuronide), periplasmatic | Desmethylalfentanil Glucuronide (AM14 Glucuronide) [periplasm] + H+ [periplasm] => Desmethylalfentanil Glucuronide (AM14 Glucuronide) [cytosol] + H+ [cytosol] | several | - | - | -
beta-glucuronidase reaction product export Desmethylalfentanil (AM14), periplasmatic | Desmethylalfentanil (AM14) [cytosol] => Desmethylalfentanil (AM14) [periplasm] | several | - | - | -
Desmethylalfentanil (AM14) diffusion extracellular to periplasm | Desmethylalfentanil (AM14) [extracellular space] <=> Desmethylalfentanil (AM14) [periplasm] | several | - | - | -
beta-glucuronidase reaction product export AM1c (cyclosporine), periplasmatic | AM1c (cyclosporine) [cytosol] => AM1c (cyclosporine) [periplasm] | several | - | - | -
AM1c (cyclosporine) diffusion extracellular to periplasm | AM1c (cyclosporine) [extracellular space] <=> AM1c (cyclosporine) [periplasm] | several | - | - | -
AM1c-glucuronide (cyclosporine) diffusion extracellular to periplasm | AM1c-glucuronide (cyclosporine) [extracellular space] <=> AM1c-glucuronide (cyclosporine) [periplasm] | several | - | - | -
Glucuronate transport in via proton symport AM1c-glucuronide (cyclosporine), periplasmatic | AM1c-glucuronide (cyclosporine) [periplasm] + H+ [periplasm] => AM1c-glucuronide (cyclosporine) [cytosol] + H+ [cytosol] | several | - | - | -
N-(4-Hydroxyphenyl)Propanamide Glucuronide (AM5 Glucuronide) diffusion extracellular to periplasm | N-(4-Hydroxyphenyl)Propanamide Glucuronide (AM5 Glucuronide) [extracellular space] <=> N-(4-Hydroxyphenyl)Propanamide Glucuronide (AM5 Glucuronide) [periplasm] | several | - | - | -
Glucuronate transport in via proton symport N-(4-Hydroxyphenyl)Propanamide Glucuronide (AM5 Glucuronide), periplasmatic | N-(4-Hydroxyphenyl)Propanamide Glucuronide (AM5 Glucuronide) [periplasm] + H+ [periplasm] => N-(4-Hydroxyphenyl)Propanamide Glucuronide (AM5 Glucuronide) [cytosol] + H+ [cytosol] | several | - | - | -
beta-glucuronidase reaction product export N-(4-Hydroxyphenyl)Propanamide (AM5), periplasmatic | N-(4-Hydroxyphenyl)Propanamide (AM5) [cytosol] => N-(4-Hydroxyphenyl)Propanamide (AM5) [periplasm] | several | - | - | -
N-(4-Hydroxyphenyl)Propanamide (AM5) diffusion extracellular to periplasm | N-(4-Hydroxyphenyl)Propanamide (AM5) [extracellular space] <=> N-(4-Hydroxyphenyl)Propanamide (AM5) [periplasm] | several | - | - | -
Desmethylnoralfentanil Glucuronide (AM6 Glucuronide) diffusion extracellular to periplasm | Desmethylnoralfentanil Glucuronide (AM6 Glucuronide) [extracellular space] <=> Desmethylnoralfentanil Glucuronide (AM6 Glucuronide) [periplasm] | several | - | - | -
Glucuronate transport in via proton symport Desmethylnoralfentanil Glucuronide (AM6 Glucuronide), periplasmatic | Desmethylnoralfentanil Glucuronide (AM6 Glucuronide) [periplasm] + H+ [periplasm] => Desmethylnoralfentanil Glucuronide (AM6 Glucuronide) [cytosol] + H+ [cytosol] | several | - | - | -
beta-glucuronidase reaction product export Desmethylnoralfentanil (AM6), periplasmatic | Desmethylnoralfentanil (AM6) [cytosol] => Desmethylnoralfentanil (AM6) [periplasm] | several | - | - | -
Desmethylnoralfentanil (AM6) diffusion extracellular to periplasm | Desmethylnoralfentanil (AM6) [extracellular space] <=> Desmethylnoralfentanil (AM6) [periplasm] | several | - | - | -
Carboxylamiodarone Glucuronide (M19) diffusion extracellular to periplasm | Carboxylamiodarone Glucuronide (M19) [extracellular space] <=> Carboxylamiodarone Glucuronide (M19) [periplasm] | several | - | - | -
Glucuronate transport in via proton symport Carboxylamiodarone Glucuronide (M19), periplasmatic | Carboxylamiodarone Glucuronide (M19) [periplasm] + H+ [periplasm] => Carboxylamiodarone Glucuronide (M19) [cytosol] + H+ [cytosol] | several | - | - | -
beta-glucuronidase reaction product export Carboxylamiodarone (M12), periplasmatic | Carboxylamiodarone (M12) [cytosol] => Carboxylamiodarone (M12) [periplasm] | several | - | - | -
Carboxylamiodarone (M12) diffusion extracellular to periplasm | Carboxylamiodarone (M12) [extracellular space] <=> Carboxylamiodarone (M12) [periplasm] | several | - | - | -
Amiodarone Glucuronide (M16) diffusion extracellular to periplasm | Amiodarone Glucuronide (M16) [extracellular space] <=> Amiodarone Glucuronide (M16) [periplasm] | several | - | - | -
Glucuronate transport in via proton symport Amiodarone Glucuronide (M16), periplasmatic | Amiodarone Glucuronide (M16) [periplasm] + H+ [periplasm] => Amiodarone Glucuronide (M16) [cytosol] + H+ [cytosol] | several | - | - | -
beta-glucuronidase reaction product export Amiodarone, periplasmatic | Amiodarone [cytosol] => Amiodarone [periplasm] | several | - | - | -
Amiodarone diffusion extracellular to periplasm | Amiodarone [extracellular space] <=> Amiodarone [periplasm] | several | - | - | -
Amantadine M6 Glucuronide diffusion extracellular to periplasm | Amantadine M6 Glucuronide [extracellular space] <=> Amantadine M6 Glucuronide [periplasm] | several | - | - | -
Glucuronate transport in via proton symport Amantadine M6 Glucuronide, periplasmatic | Amantadine M6 Glucuronide [periplasm] + H+ [periplasm] => Amantadine M6 Glucuronide [cytosol] + H+ [cytosol] | several | - | - | -
beta-glucuronidase reaction product export Oxidation Product Of M3 M6, periplasmatic | Oxidation Product Of M3 M6 [cytosol] => Oxidation Product Of M3 M6 [periplasm] | several | - | - | -
Oxidation Product Of M3 M6 diffusion extracellular to periplasm | Oxidation Product Of M3 M6 [extracellular space] <=> Oxidation Product Of M3 M6 [periplasm] | several | - | - | -
4-Aminobenzoylglycine Glucuronide diffusion extracellular to periplasm | 4-Aminobenzoylglycine Glucuronide [extracellular space] <=> 4-Aminobenzoylglycine Glucuronide [periplasm] | several | - | - | -
Glucuronate transport in via proton symport 4-Aminobenzoylglycine Glucuronide, periplasmatic | 4-Aminobenzoylglycine Glucuronide [periplasm] + H+ [periplasm] => 4-Aminobenzoylglycine Glucuronide [cytosol] + H+ [cytosol] | several | - | - | -
beta-glucuronidase reaction product export 4-Aminobenzoylglycine, periplasmatic | 4-Aminobenzoylglycine [cytosol] => 4-Aminobenzoylglycine [periplasm] | several | - | - | -
4-Aminobenzoylglycine diffusion extracellular to periplasm | 4-Aminobenzoylglycine [extracellular space] <=> 4-Aminobenzoylglycine [periplasm] | several | - | - | -
7-Amino Nitrozepam diffusion extracellular to periplasm | 7-Amino Nitrozepam [extracellular space] <=> 7-Amino Nitrozepam [periplasm] | several | - | - | -
L-arabinose diffusion extracellular to periplasm | L-arabinose [extracellular space] <=> L-arabinose [periplasm] | several | - | - | -
L-arabinose transport via ABC system, periplasmatic | L-arabinose [periplasm] + ATP [cytosol] + H2O [cytosol] => ADP [cytosol] + L-arabinose [cytosol] + H+ [cytosol] + phosphate [cytosol] | several | 3.6.3.17 | - | -
Arbutin diffusion extracellular to periplasm | Arbutin [extracellular space] <=> Arbutin [periplasm] | several | - | - | -
arbutin transport via PEP:Pyr PTS, periplasmatic | Arbutin [periplasm] + Phosphoenolpyruvate [cytosol] => Arbutin 6-phosphate [cytosol] + Pyruvate [cytosol] | several | - | - | -
L-arginine diffusion extracellular to periplasm | L-arginine [extracellular space] <=> L-arginine [periplasm] | several | - | - | -
Y+Lat2 Utilized Transport, periplasmatic | L-arginine [periplasm] + Ornithine [cytosol] <=> L-arginine [cytosol] + Ornithine [periplasm] | several | - | - | -
ornithine transport via ABC system, periplasmatic | ATP [cytosol] + H2O [cytosol] + Ornithine [periplasm] => ADP [cytosol] + H+ [cytosol] + Ornithine [cytosol] + phosphate [cytosol] | several | 3.6.3.21 | - | -
putrescine/ornithine antiporter, periplasmatic | Ornithine [cytosol] + Putrescine [periplasm] <=> Ornithine [periplasm] + Putrescine [cytosol] | several | - | - | -
Ornithine diffusion extracellular to periplasm | Ornithine [extracellular space] <=> Ornithine [periplasm] | several | - | - | -
putrescine excretion (cytosol to extracellular), periplasmatic | Putrescine [cytosol] => Putrescine [periplasm] | several | - | - | -
Putrescine-ABC transport, periplasmatic | ATP [cytosol] + H2O [cytosol] + Putrescine [periplasm] => ADP [cytosol] + H+ [cytosol] + phosphate [cytosol] + Putrescine [cytosol] | several | 3.6.3.31 | - | -
putrescine transport in via proton symport, periplasmatic | H+ [periplasm] + Putrescine [periplasm] => H+ [cytosol] + Putrescine [cytosol] | several | - | - | -
Putrescine diffusion extracellular to periplasm | Putrescine [extracellular space] <=> Putrescine [periplasm] | several | - | - | -
L-asparagine diffusion extracellular to periplasm | L-asparagine [extracellular space] <=> L-asparagine [periplasm] | several | - | - | -
L-asparagine reversible transport via proton symport, periplasmatic | L-asparagine [periplasm] + H+ [periplasm] <=> L-asparagine [cytosol] + H+ [cytosol] | several | - | - | -
arsenite diffusion extracellular to periplasm | arsenite [extracellular space] <=> arsenite [periplasm] | several | - | - | -
arsenite transport via diffusion, periplasmatic | arsenite [periplasm] <=> arsenite [cytosol] | several | - | - | -
arsenate diffusion extracellular to periplasm | arsenate [extracellular space] <=> arsenate [periplasm] | several | - | - | -
Arsenate transport via permease, periplasmatic | arsenate [periplasm] <=> arsenate [cytosol] | several | - | - | -
L-aspartate diffusion extracellular to periplasm | L-aspartate [extracellular space] <=> L-aspartate [periplasm] | several | - | - | -
L-aspartate transport via ABC system, periplasmatic | L-aspartate [periplasm] + ATP [cytosol] + H2O [cytosol] => ADP [cytosol] + L-aspartate [cytosol] + H+ [cytosol] + phosphate [cytosol] | several | 3.6.3.21 | - | -
Aspartate transport via proton symport (2 H) irreversible, periplasmatic | L-aspartate [periplasm] + 2 H+ [periplasm] => L-aspartate [cytosol] + 2 H+ [cytosol] | several | - | - | -
L-asparate transport via proton symport (3 H), periplasmatic | L-aspartate [periplasm] + 3 H+ [periplasm] => L-aspartate [cytosol] + 3 H+ [cytosol] | several | - | - | -
beta-glucuronidase reaction product export atorvastatin-acid, periplasmatic | atorvastatin-acid [cytosol] => atorvastatin-acid [periplasm] | several | - | - | -
atorvastatin-acid diffusion extracellular to periplasm | atorvastatin-acid [extracellular space] <=> atorvastatin-acid [periplasm] | several | - | - | -
atorvastatin-acyl-glucuronide / G2 diffusion extracellular to periplasm | atorvastatin-acyl-glucuronide / G2 [extracellular space] <=> atorvastatin-acyl-glucuronide / G2 [periplasm] | several | - | - | -
Glucuronate transport in via proton symport atorvastatin-acyl-glucuronide / G2, periplasmatic | atorvastatin-acyl-glucuronide / G2 [periplasm] + H+ [periplasm] => atorvastatin-acyl-glucuronide / G2 [cytosol] + H+ [cytosol] | several | - | - | -
atorvastatin-ether-glucuronide -G1 diffusion extracellular to periplasm | atorvastatin-ether-glucuronide -G1 [extracellular space] <=> atorvastatin-ether-glucuronide -G1 [periplasm] | several | - | - | -
Glucuronate transport in via proton symport atorvastatin-ether-glucuronide -G1, periplasmatic | atorvastatin-ether-glucuronide -G1 [periplasm] + H+ [periplasm] => atorvastatin-ether-glucuronide -G1 [cytosol] + H+ [cytosol] | several | - | - | -
atorvastatin-lactone-ether-glucuronide / G3 diffusion extracellular to periplasm | atorvastatin-lactone-ether-glucuronide / G3 [extracellular space] <=> atorvastatin-lactone-ether-glucuronide / G3 [periplasm] | several | - | - | -
Glucuronate transport in via proton symport atorvastatin-lactone-ether-glucuronide / G3, periplasmatic | atorvastatin-lactone-ether-glucuronide / G3 [periplasm] + H+ [periplasm] => atorvastatin-lactone-ether-glucuronide / G3 [cytosol] + H+ [cytosol] | several | - | - | -
beta-glucuronidase reaction product export atorvastatin-lactone, periplasmatic | atorvastatin-lactone [cytosol] => atorvastatin-lactone [periplasm] | several | - | - | -
atorvastatin-lactone diffusion extracellular to periplasm | atorvastatin-lactone [extracellular space] <=> atorvastatin-lactone [periplasm] | several | - | - | -
Bis-(P-Hydroxy-Phenyl)-Pyridyl-2-Methane Glucuronide diffusion extracellular to periplasm | Bis-(P-Hydroxy-Phenyl)-Pyridyl-2-Methane Glucuronide [extracellular space] <=> Bis-(P-Hydroxy-Phenyl)-Pyridyl-2-Methane Glucuronide [periplasm] | several | - | - | -
Glucuronate transport in via proton symport Bis-(P-Hydroxy-Phenyl)-Pyridyl-2-Methane Glucuronide, periplasmatic | Bis-(P-Hydroxy-Phenyl)-Pyridyl-2-Methane Glucuronide [periplasm] + H+ [periplasm] => Bis-(P-Hydroxy-Phenyl)-Pyridyl-2-Methane Glucuronide [cytosol] + H+ [cytosol] | several | - | - | -
beta-glucuronidase reaction product export (Bis-(P-Hydroxyphenyl)-Pyridyl-2-Methane, periplasmatic | (Bis-(P-Hydroxyphenyl)-Pyridyl-2-Methane [cytosol] => (Bis-(P-Hydroxyphenyl)-Pyridyl-2-Methane [periplasm] | several | - | - | -
(Bis-(P-Hydroxyphenyl)-Pyridyl-2-Methane diffusion extracellular to periplasm | (Bis-(P-Hydroxyphenyl)-Pyridyl-2-Methane [extracellular space] <=> (Bis-(P-Hydroxyphenyl)-Pyridyl-2-Methane [periplasm] | several | - | - | -
beta-glucuronidase reaction product export BILR 355, periplasmatic | BILR 355 [cytosol] => BILR 355 [periplasm] | several | - | - | -
BILR 355 diffusion extracellular to periplasm | BILR 355 [extracellular space] <=> BILR 355 [periplasm] | several | - | - | -
BILR M10 diffusion extracellular to periplasm | BILR M10 [extracellular space] <=> BILR M10 [periplasm] | several | - | - | -
Glucuronate transport in via proton symport BILR M10, periplasmatic | BILR M10 [periplasm] + H+ [periplasm] => BILR M10 [cytosol] + H+ [cytosol] | several | - | - | -
BILR M12 diffusion extracellular to periplasm | BILR M12 [extracellular space] <=> BILR M12 [periplasm] | several | - | - | -
Glucuronate transport in via proton symport BILR M12, periplasmatic | BILR M12 [periplasm] + H+ [periplasm] => BILR M12 [cytosol] + H+ [cytosol] | several | - | - | -
beta-glucuronidase reaction product export BILR M14, periplasmatic | BILR M14 [cytosol] => BILR M14 [periplasm] | several | - | - | -
BILR M14 diffusion extracellular to periplasm | BILR M14 [extracellular space] <=> BILR M14 [periplasm] | several | - | - | -
BILR M15 diffusion extracellular to periplasm | BILR M15 [extracellular space] <=> BILR M15 [periplasm] | several | - | - | -
Glucuronate transport in via proton symport BILR M15, periplasmatic | BILR M15 [periplasm] + H+ [periplasm] => BILR M15 [cytosol] + H+ [cytosol] | several | - | - | -
BILR M16 diffusion extracellular to periplasm | BILR M16 [extracellular space] <=> BILR M16 [periplasm] | several | - | - | -
Glucuronate transport in via proton symport BILR M16, periplasmatic | BILR M16 [periplasm] + H+ [periplasm] => BILR M16 [cytosol] + H+ [cytosol] | several | - | - | -
beta-glucuronidase reaction product export BILR M7, periplasmatic | BILR M7 [cytosol] => BILR M7 [periplasm] | several | - | - | -
BILR M7 diffusion extracellular to periplasm | BILR M7 [extracellular space] <=> BILR M7 [periplasm] | several | - | - | -
Bosentan Glucuronide diffusion extracellular to periplasm | Bosentan Glucuronide [extracellular space] <=> Bosentan Glucuronide [periplasm] | several | - | - | -
Glucuronate transport in via proton symport Bosentan Glucuronide, periplasmatic | Bosentan Glucuronide [periplasm] + H+ [periplasm] => Bosentan Glucuronide [cytosol] + H+ [cytosol] | several | - | - | -
beta-glucuronidase reaction product export Bosentan, periplasmatic | Bosentan [cytosol] => Bosentan [periplasm] | several | - | - | -
Bosentan diffusion extracellular to periplasm | Bosentan [extracellular space] <=> Bosentan [periplasm] | several | - | - | -
Biotin diffusion extracellular to periplasm | Biotin [extracellular space] <=> Biotin [periplasm] | several | - | - | -
Biotin uptake via permease (reversible), periplasmatic | Biotin [periplasm] <=> Biotin [cytosol] | several | - | - | -
butanesulfonate diffusion extracellular to periplasm | butanesulfonate [extracellular space] <=> butanesulfonate [periplasm] | several | - | - | -
butanesulfonate transport via ABC system, periplasmatic | ATP [cytosol] + butanesulfonate [periplasm] + H2O [cytosol] => ADP [cytosol] + butanesulfonate [cytosol] + H+ [cytosol] + phosphate [cytosol] | several | - | - | -
butyrate diffusion extracellular to periplasm | Butyrate [extracellular space] <=> Butyrate [periplasm] | several | - | - | -
Butyrate Transport via Proton Symport, Reversible, periplasmatic | Butyrate [periplasm] + H+ [periplasm] <=> Butyrate [cytosol] + H+ [cytosol] | several | - | - | -
Benzamide transport via proton symport, periplasm | Benzamide [periplasm] + H+ [periplasm] <=> Benzamide [cytosol] + H+ [cytosol] | several | - | - | -
Benzoic Acid Glucuronide diffusion extracellular to periplasm | Benzoic Acid Glucuronide [extracellular space] <=> Benzoic Acid Glucuronide [periplasm] | several | - | - | -
Glucuronate transport in via proton symport Benzoic Acid Glucuronide, periplasmatic | Benzoic Acid Glucuronide [periplasm] + H+ [periplasm] => Benzoic Acid Glucuronide [cytosol] + H+ [cytosol] | several | - | - | -
beta-glucuronidase reaction product export Benzoate, periplasmatic | benzoate [cytosol] => benzoate [periplasm] | several | - | - | -
benzoate diffusion extracellular to periplasm | benzoate [extracellular space] <=> benzoate [periplasm] | several | - | - | -
chenodeoxycholate diffusion extracellular to periplasm | chenodeoxycholate [extracellular space] <=> chenodeoxycholate [periplasm] | several | - | - | -
Bile acid transport, chenodeoxycholate, periplasmatic | chenodeoxycholate [periplasm] + H+ [periplasm] <=> chenodeoxycholate [cytosol] + H+ [cytosol] | several | - | - | -
calcium(2+) diffusion extracellular to periplasm | calcium(2+) [extracellular space] <=> calcium(2+) [periplasm] | several | 3.6.3.8 | - | -
Calcium transport via proton antiport, irreversible, periplasmatic | calcium(2+) [periplasm] + H+ [cytosol] => calcium(2+) [cytosol] + H+ [periplasm] | several | - | - | -
S-carboxy ibuprofen glucuronide diffusion extracellular to periplasm | S-carboxy ibuprofen glucuronide [extracellular space] <=> S-carboxy ibuprofen glucuronide [periplasm] | several | - | - | -
Glucuronate transport in via proton symport (in),S-carboxy ibuprofen glucuronide, periplasmatic | S-carboxy ibuprofen glucuronide [periplasm] + H+ [periplasm] => S-carboxy ibuprofen glucuronide [cytosol] + H+ [cytosol] | several | - | - | -
beta-glucuronidase reaction product export,S-carboxy ibuprofen, periplasmatic | S-carboxy ibuprofen [cytosol] => S-carboxy ibuprofen [periplasm] | several | - | - | -
S-carboxy ibuprofen diffusion extracellular to periplasm | S-carboxy ibuprofen [extracellular space] <=> S-carboxy ibuprofen [periplasm] | several | - | - | -
Cob(I)alamin diffusion extracellular to periplasm | Cob(I)alamin [extracellular space] <=> Cob(I)alamin [periplasm] | several | - | - | -
Cob(1)alamin transport via ABC system, periplasmatic | ATP [cytosol] + Cob(I)alamin [periplasm] + H2O [cytosol] => ADP [cytosol] + Cob(I)alamin [cytosol] + H+ [cytosol] + phosphate [cytosol] | several | 3.6.3.33 | - | -
Cobalamin secretion, periplasmatic | Cob(I)alamin [cytosol] => Cob(I)alamin [periplasm] | several | - | - | -
Cob(II)alamin diffusion extracellular to periplasm | Cob(II)alamin [extracellular space] <=> Cob(II)alamin [periplasm] | several | - | - | -
Cob(II)alamin transport via ABC system, periplasmatic | ATP [cytosol] + Cob(II)alamin [periplasm] + H2O [cytosol] => ADP [cytosol] + Cob(II)alamin [cytosol] + H+ [cytosol] + phosphate [cytosol] | several | - | - | -
Carbamazepine Glucuronide diffusion extracellular to periplasm | Carbamazepine Glucuronide [extracellular space] <=> Carbamazepine Glucuronide [periplasm] | several | - | - | -
Glucuronate transport in via proton symport Carbamazepine Glucuronide, periplasmatic | Carbamazepine Glucuronide [periplasm] + H+ [periplasm] => Carbamazepine Glucuronide [cytosol] + H+ [cytosol] | several | - | - | -
beta-glucuronidase reaction product export Carbamazepine, periplasmatic | Carbamazepine [cytosol] => Carbamazepine [periplasm] | several | - | - | -
Carbamazepine diffusion extracellular to periplasm | Carbamazepine [extracellular space] <=> Carbamazepine [periplasm] | several | - | - | -
cadmium transport out via ABC system, periplasmatic | ATP [cytosol] + Cadmium [cytosol] + H2O [cytosol] => ADP [cytosol] + Cadmium [periplasm] + H+ [cytosol] + phosphate [cytosol] | several | - | - | -
Cadmium diffusion extracellular to periplasm | Cadmium [extracellular space] <=> Cadmium [periplasm] | several | - | - | -
CD6168 Glucuronide diffusion extracellular to periplasm | CD6168 Glucuronide [extracellular space] <=> CD6168 Glucuronide [periplasm] | several | - | - | -
Glucuronate transport in via proton symport CD6168 Glucuronide, periplasmatic | CD6168 Glucuronide [periplasm] + H+ [periplasm] => CD6168 Glucuronide [cytosol] + H+ [cytosol] | several | - | - | -
beta-glucuronidase reaction product export CD6168, periplasmatic | CD6168 [cytosol] => CD6168 [periplasm] | several | - | - | -
CD6168 diffusion extracellular to periplasm | CD6168 [extracellular space] <=> CD6168 [periplasm] | several | - | - | -
cellobiose diffusion extracellular to periplasm | cellobiose [extracellular space] <=> cellobiose [periplasm] | several | - | - | -
cellobiose transport via PEPPyr PTS, periplasmatic | cellobiose [periplasm] + Phosphoenolpyruvate [cytosol] => 6-Phospho-beta-D-glucosyl-(1,4)-D-glucose [cytosol] + Pyruvate [cytosol] | several | - | - | -
L-cysteinylglycine diffusion extracellular to periplasm | L-cysteinylglycine [extracellular space] <=> L-cysteinylglycine [periplasm] | several | - | - | -
L-cysteinylglycine transport via ABC system, periplasmatic | ATP [cytosol] + L-cysteinylglycine [periplasm] + H2O [cytosol] => ADP [cytosol] + L-cysteinylglycine [cytosol] + H+ [cytosol] + phosphate [cytosol] | several | - | - | -
Chloramphenicol 3-Glucuronide diffusion extracellular to periplasm | Chloramphenicol 3-Glucuronide [extracellular space] <=> Chloramphenicol 3-Glucuronide [periplasm] | several | - | - | -
Glucuronate transport in via proton symport Chloramphenicol 3-Glucuronide, periplasmatic | Chloramphenicol 3-Glucuronide [periplasm] + H+ [periplasm] => Chloramphenicol 3-Glucuronide [cytosol] + H+ [cytosol] | several | - | - | -
beta-glucuronidase reaction product export Chloramphenicol, periplasmatic | Chloramphenicol [cytosol] => Chloramphenicol [periplasm] | several | - | - | -
Chloramphenicol diffusion extracellular to periplasm | Chloramphenicol [extracellular space] <=> Chloramphenicol [periplasm] | several | - | - | -
Cholate diffusion extracellular to periplasm | Cholate [extracellular space] <=> Cholate [periplasm] | several | - | - | -
Bile acid transport, cholate, periplasmatic | Cholate [periplasm] + H+ [periplasm] <=> Cholate [cytosol] + H+ [cytosol] | several | - | - | -
Choline diffusion extracellular to periplasm | Choline [extracellular space] <=> Choline [periplasm] | several | - | - | -
choline transport via proton symport, reversible, periplasmatic | Choline [periplasm] + H+ [periplasm] <=> Choline [cytosol] + H+ [cytosol] | several | - | - | -
Citrate diffusion extracellular to periplasm | Citrate [extracellular space] <=> Citrate [periplasm] | several | - | - | -
Citrate transport via succinate antiport, periplasmatic | Citrate [periplasm] + Succinate [cytosol] <=> Citrate [cytosol] + Succinate [periplasm] | several | - | - | -
succinate transport via proton symport (2 H), periplasmatic | 2 H+ [periplasm] + Succinate [periplasm] => 2 H+ [cytosol] + Succinate [cytosol] | several | - | - | -
Succinate transport via diffusion, periplasmatic | Succinate [cytosol] <=> Succinate [periplasm] | several | - | - | -
Succintate transport via proton symport (3 H), periplasmatic | 3 H+ [periplasm] + Succinate [periplasm] => 3 H+ [cytosol] + Succinate [cytosol] | several | - | - | -
Succinate diffusion extracellular to periplasm | Succinate [extracellular space] <=> Succinate [periplasm] | several | - | - | -
Carboxycelecoxib Glucuronide diffusion extracellular to periplasm | Carboxycelecoxib Glucuronide [extracellular space] <=> Carboxycelecoxib Glucuronide [periplasm] | several | - | - | -
Glucuronate transport in via proton symport Carboxycelecoxib Glucuronide, periplasmatic | Carboxycelecoxib Glucuronide [periplasm] + H+ [periplasm] => Carboxycelecoxib Glucuronide [cytosol] + H+ [cytosol] | several | - | - | -
beta-glucuronidase reaction product export Carboxycelecoxib, periplasmatic | Carboxycelecoxib [cytosol] => Carboxycelecoxib [periplasm] | several | - | - | -
Carboxycelecoxib diffusion extracellular to periplasm | Carboxycelecoxib [extracellular space] <=> Carboxycelecoxib [periplasm] | several | - | - | -
Celecoxib Glucuronide diffusion extracellular to periplasm | Celecoxib Glucuronide [extracellular space] <=> Celecoxib Glucuronide [periplasm] | several | - | - | -
Glucuronate transport in via proton symport Celecoxib Glucuronide, periplasmatic | Celecoxib Glucuronide [periplasm] + H+ [periplasm] => Celecoxib Glucuronide [cytosol] + H+ [cytosol] | several | - | - | -
beta-glucuronidase reaction product export Celecoxib, periplasmatic | Celecoxib [cytosol] => Celecoxib [periplasm] | several | - | - | -
Celecoxib diffusion extracellular to periplasm | Celecoxib [extracellular space] <=> Celecoxib [periplasm] | several | - | - | -
beta-glucuronidase reaction product export Clopidogrel Carboxylic Acid, periplasmatic | Clopidogrel Carboxylic Acid [cytosol] => Clopidogrel Carboxylic Acid [periplasm] | several | - | - | -
Clopidogrel Carboxylic Acid diffusion extracellular to periplasm | Clopidogrel Carboxylic Acid [extracellular space] <=> Clopidogrel Carboxylic Acid [periplasm] | several | - | - | -
Clopidogrel Acyl-Beta-D-Glucuronide diffusion extracellular to periplasm | Clopidogrel Acyl-Beta-D-Glucuronide [extracellular space] <=> Clopidogrel Acyl-Beta-D-Glucuronide [periplasm] | several | - | - | -
Glucuronate transport in via proton symport Clopidogrel Acyl-Beta-D-Glucuronide, periplasmatic | Clopidogrel Acyl-Beta-D-Glucuronide [periplasm] + H+ [periplasm] => Clopidogrel Acyl-Beta-D-Glucuronide [cytosol] + H+ [cytosol] | several | - | - | -
Chloride diffusion extracellular to periplasm | Chloride [extracellular space] <=> Chloride [periplasm] | several | - | - | -
Major Facilitator(MFS) TCDB:2.A.1.14.6, periplasmatic | Chloride [periplasm] <=> Chloride [cytosol] | several | - | - | -
carbon dioxide diffusion extracellular to periplasm | CO2 [extracellular space] <=> CO2 [periplasm] | several | - | - | -
CO2 Transporter via Diffusion, periplasmatic | CO2 [periplasm] <=> CO2 [cytosol] | several | - | - | -
Co2+ diffusion extracellular to periplasm | Co2+ [extracellular space] <=> Co2+ [periplasm] | several | - | - | -
cobalt transport in/out via permease (no H+), periplasmatic | Co2+ [cytosol] <=> Co2+ [periplasm] | several | - | - | -
L-Carnitine diffusion extracellular to periplasm | L-Carnitine [extracellular space] <=> L-Carnitine [periplasm] | several | - | - | -
Carnitine/butyrobetaine antiporter, periplasmatic | L-Carnitine [periplasm] + gamma-butyrobetaine [cytosol] <=> L-Carnitine [cytosol] + gamma-butyrobetaine [periplasm] | several | - | - | -
gamma-butyrobetaine diffusion extracellular to periplasm | gamma-butyrobetaine [extracellular space] <=> gamma-butyrobetaine [periplasm] | several | - | - | -
beta-glucuronidase reaction product export cerivastatin-M1, periplasmatic | cerivastatin-M1 [cytosol] => cerivastatin-M1 [periplasm] | several | - | - | -
cerivastatin-M1 diffusion extracellular to periplasm | cerivastatin-M1 [extracellular space] <=> cerivastatin-M1 [periplasm] | several | - | - | -
beta-glucuronidase reaction product export cerivastatin-M23, periplasmatic | cerivastatin-M23 [cytosol] => cerivastatin-M23 [periplasm] | several | - | - | -
cerivastatin-M23 diffusion extracellular to periplasm | cerivastatin-M23 [extracellular space] <=> cerivastatin-M23 [periplasm] | several | - | - | -
cytosine diffusion extracellular to periplasm | cytosine [extracellular space] <=> cytosine [periplasm] | several | - | - | -
cytosine transport in via proton symport, periplasmatic | cytosine [periplasm] + H+ [periplasm] => cytosine [cytosol] + H+ [cytosol] | several | - | - | -

Subsystem: Transport, periplasmatic